One subsystem of KBase model GCF_000317935.1, a genome-scale metabolic model of Bordetella parapertussis Bpp5: 4 reactions and 5 genes.
The model file names no subsystems; reactions are grouped by the subsystem or pathway that their identifiers have in BiGG, VMH, KEGG or MetaCyc, so a group may be only a fragment of its pathway.

reaction | equation | compartment | EC | gene rule | PMID
(S)-3-Hydroxybutanoyl-CoA:NADP+ oxidoreductase | NADP + (S)-3-Hydroxybutyryl-CoA <-> NADPH + H+ + Acetoacetyl-CoA | cytosol | 1.1.1.157 | BN117_1445 and BN117_1257 | -
4-Carboxymuconolactone carboxy-lyase | H+ + 4-Carboxymuconolactone -> CO2 + 3-oxoadipate-enol-lactone | cytosol | 4.1.1.44 | BN117_3816 | -
4-Carboxymethylbut-3-en-4-olide enol-lactonohydrolase | H2O + 3-oxoadipate-enol-lactone -> H+ + 3-Oxoadipate | cytosol | 3.1.1.24 | BN117_0405 | -
4-oxalocrotonate tautomerase | 2-Hydroxymuconate -> 4-Oxalocrotonate | cytosol | 5.3.2.-, 5.3.2.6 | BN117_0250 | -

Subsystem: Benzoate degradation